One subsystem of Gut microbiome atlas model msp_0092, a genome-scale metabolic model of Sutterella wadsworthensis 1 (metagenomic species pangenome msp_0092): 6 reactions.
The model file names no subsystems; reactions are grouped by the subsystem or pathway that their identifiers have in BiGG, VMH, KEGG or MetaCyc, so a group may be only a fragment of its pathway.

- H2O + Fosfonet -> Phosphate + Acetate in the cytosol. Phosphonoacetate phosphonohydrolase (EC 3.11.1.2), no gene assigned.
- Phosphoenolpyruvate -> H+ + 3-Phosphonopyruvate in the cytosol. Phosphoenolpyruvate 2,3-phosphonomutase (EC 5.4.2.9), no gene assigned.
- Pyruvate + Ciliatine <-> L-Alanine + Phosphonoacetaldehyde in the cytosol. (2-Aminoethyl)phosphonate:pyruvate aminotransferase (EC 2.6.1.37), no gene assigned.
- H2O + Phosphonoacetaldehyde -> Phosphate + Acetaldehyde in the cytosol. 2-Phosphonoacetaldehyde phosphonohydrolase (EC 3.11.1.1), no gene assigned.
- CTP + H+ + Ciliatine <-> PPi + CMPciliatine in the cytosol. CTP:ethanolamine-phosphate cytidylyltransferase (EC 2.7.7.14), no gene assigned.
- Acetyl-CoA + Demethylphosphinothricin <-> CoA + N-Adpt in the cytosol. acetyl-CoA:demethylphosphinothricin N-acetyltransferase (EC 2.3.1.-, 2.3.1.183), no gene assigned.

Subsystem: Phosphonate and phosphinate metabolism